One subsystem of Mycoplasmoidaceae_MAG_02_testmultiplegenomes (TheMEMOLab/SalmonMicrobialGenomeAtlas_SMGA), a genome-scale metabolic model of an organism or community that the file does not name: 8 reactions.

- ATP + Cobinamide + proton ⇌ Adenosyl cobinamide + triphosphate(5-) in the cytosol. Cobinamide adenyltransferase (EC 2.5.1.17), no gene assigned.
- Adenosyl cobinamide + ATP → Adenosyl cobinamide phosphate + ADP + proton in the cytosol. Adenosyl cobinamide kinase (EC 2.7.1.156), no gene assigned.
- Adenosyl cobinamide phosphate + GTP + proton → Adenosine-GDP-cobinamide + Diphosphate in the cytosol. Adenosyl cobinamide phosphate guanyltransferase (EC 2.7.7.62), no gene assigned.
- Adenosine-GDP-cobinamide + N1-(alpha-D-ribosyl)-5,6-dimethylbenzimidazole → Adenosylcobalamin + GMP + proton in the cytosol. Adenosylcobalamin 5-phosphate synthase (EC 2.7.8.26), no gene assigned.
- N1-(5-Phospho-alpha-D-ribosyl)-5,6-dimethylbenzimidazole + Water → hydrogenphosphate + N1-(alpha-D-ribosyl)-5,6-dimethylbenzimidazole in the cytosol. alpha-ribazole 5-phosphate phosphatase (EC 3.1.3.73), no gene assigned.
- 2 S-Adenosyl-L-methionine + Uroporphyrinogen III → 2 S-Adenosyl-L-homocysteine + dihydrosirohydrochlorin + proton in the cytosol. uroporphyrinogen methyltransferase (EC 2.1.1.107), no gene assigned.
- dihydrosirohydrochlorin + Nicotinamide adenine dinucleotide → proton + Nicotinamide adenine dinucleotide - reduced + sirohydrochlorin in the cytosol. sirohydrochlorin dehydrogenase (NAD) (EC 1.3.1.76), no gene assigned.
- Fe2+ + sirohydrochlorin → 3 proton + Siroheme in the cytosol. sirohydrochlorin ferrochelatase (EC 4.99.1.4), no gene assigned.

Subsystem: Vitamin B12 metabolism